AGORA 1.03 Fusobacterium nucleatum subsp. animalis 3_1_33: Folate metabolism
Organism: Fusobacterium nucleatum subsp. animalis 3_1_33
29 reactions and 15 genes.

1. 4-amino-4-deoxychorismate synthase, EC 2.6.1.85
   chorismate + L-glutamine → 4-amino-4-deoxychorismate + L-glutamate(1-)  (cytosol)
   Genes: 469603.3.peg.1657 and 469603.3.peg.1658

2. 4-aminobenzoate synthase, EC 4.1.3.38
   4-amino-4-deoxychorismate → 4-Aminobenzoate + H+ + pyruvate  (cytosol)
   Genes: 469603.3.peg.1659

3. dihydropteroate synthase
   2-Amino-4-hydroxy-6-hydroxymethyl-7,8-dihydropteridine + 4-Aminobenzoate → Dihydropteroate + H2O  (cytosol)
   Genes: 469603.3.peg.1417 and 469603.3.peg.1418

4. dihydrofolate synthase, EC 6.3.2.12, 6.3.2.17
   ATP + Dihydropteroate + L-glutamate(1-) → ADP + 7,8-Dihydrofolate + H+ + phosphate  (cytosol)
   Genes: 469603.3.peg.28

5. dihydrofolate reductase
   7,8-Dihydrofolate + NADP+ ⇌ Folate + NADPH  (cytosol)
   Genes: 469603.3.peg.1742

6. Dihydrofolate Reductase, EC 1.5.1.3
   7,8-Dihydrofolate + H+ + NADPH ⇌ NADP+ + 5,6,7,8-Tetrahydrofolate  (cytosol)
   Genes: 469603.3.peg.1742

7. Folylpolyglutamate Synthetase
   ATP + 4 L-glutamate(1-) + 5,6,7,8-Tetrahydrofolate → pentaglutamyl folate (THF) + ADP + 3 H2O + H+ + phosphate  (cytosol)
   Genes: 469603.3.peg.28

8. TetrahydrofolateL-glutamate gamma-ligase (ADP-forming), EC 6.3.2.17
   ATP + L-glutamate(1-) + 5,6,7,8-Tetrahydrofolate → ADP + H+ + phosphate + Tetrahydrofolyl-[Glu](2)  (cytosol)
   Genes: 469603.3.peg.28

9. Formate-Tetrahydrofolate Ligase
   ATP + Formate + 5,6,7,8-Tetrahydrofolate → 10-Formyltetrahydrofolate + ADP + phosphate  (cytosol)
   Genes: 469603.3.peg.1844

10. Folylpolyglutamate Synthetase (10Fthf)
   10-Formyltetrahydrofolate + ATP + 4 L-glutamate(1-) → 10-formyltetrahydrofolate-[Glu](5) + ADP + 3 H2O + H+ + phosphate  (cytosol)
   Genes: 469603.3.peg.28

11. Methenyltetrahydrofolate Cyclohydrolase, EC 1.5.1.15, 3.5.4.9
   H2O + 5,10-Methenyltetrahydrofolate ⇌ 10-Formyltetrahydrofolate + H+  (cytosol)
   Genes: 469603.3.peg.1299 and 469603.3.peg.1844

12. Glutamate formiminotransferase (EC 2.1.2.5) @ Glutamate formyltransferase
   5-Formiminotetrahydrofolate + L-glutamate(1-) ⇌ N-Formimidoyl-L-glutamate + H+ + 5,6,7,8-Tetrahydrofolate  (cytosol)
   Genes: 469603.3.peg.126

13. dihydropteroate synthase, EC 2.5.1.15
   4-Aminobenzoate + 6-hydroxymethyl-dihydropterin pyrophosphate → Dihydropteroate + Diphosphate  (cytosol)
   Genes: 469603.3.peg.1417 or 469603.3.peg.1418

14. dihydropteroate synthase, EC 2.5.1.15
   2-Amino-4-hydroxy-6-hydroxymethyl-7,8-dihydropteridine diphosphate + 4-Aminobenzoate → Dihydropteroate + Diphosphate  (cytosol)
   Genes: 469603.3.peg.1417 and 469603.3.peg.1418

15. alkaline phosphatase (Dihydroneopterin), EC 3.1.3.1
   7,8-dihydroneopterin 3-triphosphate(4-) + 3 H2O → Dihydroneopterin + 2 H+ + 3 phosphate  (cytosol)

16. dihydroneopterin aldolase
   Dihydroneopterin → 2-Amino-4-hydroxy-6-hydroxymethyl-7,8-dihydropteridine + glycolaldehyde  (cytosol)
   Genes: 469603.3.peg.1419

17. 2-amino-4-hydroxy-6-hydroxymethyldihydropteridine diphosphokinase
   2-Amino-4-hydroxy-6-hydroxymethyl-7,8-dihydropteridine + ATP → 2-Amino-4-hydroxy-6-hydroxymethyl-7,8-dihydropteridine diphosphate + AMP + H+  (cytosol)
   Genes: 469603.3.peg.1419

18. dihydroneopterin aldolase
   Dihydroneopterin → 6-hydroxymethyl dihydropterin + glycolaldehyde  (cytosol)
   Genes: 469603.3.peg.1419

19. 6-hydroxymethyl-dihydropterin pyrophosphokinase, EC 2.7.6.3
   6-hydroxymethyl dihydropterin + ATP → 6-hydroxymethyl-dihydropterin pyrophosphate + AMP + H+  (cytosol)
   Genes: 469603.3.peg.1419

20. Meso-diaminopimelate D-dehydrogenase
   meso-2,6-Diaminoheptanedioate + H2O + NADP+ ⇌ H+ + L-2-Amino-6-oxopimelate + NADPH + Ammonium  (cytosol)

21. Formiminotetrahydrofolate Cyclodeaminase (Ec 4.3.1.4)
   5-Formiminotetrahydrofolate + 2 H+ ⇌ 5,10-Methenyltetrahydrofolate + Ammonium  (cytosol)
   Genes: 469603.3.peg.129

22. Methylenetetrahydrofolate Dehydrogenase (NADP), EC 1.5.1.5
   5,10-Methylenetetrahydrofolate + NADP+ ⇌ 5,10-Methenyltetrahydrofolate + NADPH  (cytosol)
   Genes: 469603.3.peg.1299

23. 5-Formethyltetrahydrofolate Cyclo-Ligase, EC 6.3.3.2
   5-formyltetrahydrofolate(2-) + ATP → ADP + 5,10-Methenyltetrahydrofolate + phosphate  (cytosol)
   Genes: 469603.3.peg.948

24. methylenetetrahydrofolate reductase NADPH2
   5-Methyltetrahydrofolate + NADP+ ⇌ 2 H+ + 5,10-Methylenetetrahydrofolate + NADPH  (cytosol)
   Genes: 469603.3.peg.1997

25. 5-Methyltetrahydrofolate:NAD+ Oxidoreductase / Ec:1.5.1.20
   5-Methyltetrahydrofolate + NAD+ ⇌ 2 H+ + 5,10-Methylenetetrahydrofolate + NADH  (cytosol)
   Genes: 469603.3.peg.1997

26. GTP 7, 8-8, 9-Dihydrolase, EC 3.5.4.16
   GTP + H2O → Formamidopyrimidine nucleoside triphosphate  (cytosol)
   Genes: 469603.3.peg.1420

27. Formamidopyrimidine Nucleoside Triphosphate 7, 8-8, 9-Dihydrolase, EC 3.5.4.16
   Formamidopyrimidine nucleoside triphosphate + H2O → 2,5-Diaminopyrimidine nucleoside triphosphate + Formate + H+  (cytosol)
   Genes: 469603.3.peg.1420

28. GTP 7, 8-8, 9-Dihydrolase, EC 3.5.4.16
   2,5-Diaminopyrimidine nucleoside triphosphate → 2,5-Diamino-6-(5-triphosphoryl-3,4-trihydroxy-2-oxopentyl)- amino-4-oxopyrimidine  (cytosol)
   Genes: 469603.3.peg.1420

29. 2-Amino-4-Hydroxy-6- (Erythro-1, 2, 3-Trihydroxypropyl) Dihydropteridine Triphosphate 7, 8-8, 9-Dihydrolase, EC 3.5.4.16
   7,8-dihydroneopterin 3-triphosphate(4-) + H2O → 2,5-Diamino-6-(5-triphosphoryl-3,4-trihydroxy-2-oxopentyl)- amino-4-oxopyrimidine  (cytosol)
   Genes: 469603.3.peg.1420

Genes: 469603.3.peg.1659, 469603.3.peg.1657, 469603.3.peg.1658, 469603.3.peg.1742, 469603.3.peg.28, 469603.3.peg.1419, 469603.3.peg.1417, 469603.3.peg.1418, 469603.3.peg.129, 469603.3.peg.948, 469603.3.peg.1844, 469603.3.peg.126, 469603.3.peg.1997, 469603.3.peg.1299, 469603.3.peg.1420